2026098.4 (emmamglass/bacterialvaginosis_interactions): One carbon pool by folate
Organism: Bifidobacteriaceae bacterium NR026
14 reactions and 9 genes.
The model file names no subsystems; reactions are grouped by the subsystem or pathway that their identifiers have in BiGG, VMH, KEGG or MetaCyc, so a group may be only a fragment of its pathway.
Identifiers like lpil:LIP_0154 are KEGG genes, often of other species, which seem to stand in for this genome's matching genes.

1. 5-Formyltetrahydrofolate Cyclo-Ligase (rxn32228_c), EC 6.3.3.2
   5-Formyltetrahydrofolate + ATP => ADP + Phosphate + 5-10-Methenyltetrahydrofolate  (cytosol)
   Genes: lpil:LIP_0154

2. Methenyltetrahydrofolate Cyclohydrolase (rxn35246_c), EC 3.5.4.9
   H+ + 10-Formyltetrahydrofolate <=> 5-10-Methenyltetrahydrofolate + H2O  (cytosol)
   Genes: gvg:HMPREF0421_20985

3. Methylenetetrahydrofolate Dehydrogenase (Nadp+) (rxn32777_c), EC 1.5.1.5
   NADPH + 5-10-Methenyltetrahydrofolate <=> 5-10-Methylenetetrahydrofolate + NADP  (cytosol)
   Genes: gvg:HMPREF0421_20985

4. 5-Methyltetrahydrofolate:Nad+ Oxidoreductase (rxn35346_c), EC 1.5.1.20
   NADH + H+ + 5-10-Methylenetetrahydrofolate <=> NAD + 5-Methyltetrahydrofolate  (cytosol)
   Genes: gvh:HMPREF9231_0818

5. 5,10-methylenetetrahydrofolate reductase (FADH)-(NADP) (rxn31870_c), EC 1.5.1.20
   NADPH + H+ + 5-10-Methylenetetrahydrofolate <=> NADP + 5-Methyltetrahydrofolate  (cytosol)
   Genes: gvh:HMPREF9231_0818

6. N2-Formyl-N1-(5-phospho-D-ribosyl)glycinamide formyltransferase (rxn35343_c), EC 2.1.2.2
   2 H+ + Tetrahydrofolate + N-Formyl-GAR <=> H2O + 5-10-Methenyltetrahydrofolate + GAR  (cytosol)
   Genes: gvg:HMPREF0421_20872

7. 10-Formyltetrahydrofolate:L-methionyl-tRNA N-formyltransferase (rxn30128_c), EC 2.1.2.9
   10-Formyltetrahydrofolate + L-Methionyl-tRNA <=> Tetrahydrofolate + N-Formylmethionyl-tRNA + H+  (cytosol)
   Genes: gvg:HMPREF0421_20794 or tmr:Tmar_0918 or exm:U719_10860

8. 5,6,7,8-Tetrahydrofolate:Nadp+ Oxidoreductase (rxn12649_c), EC 1.5.1.3
   2 NADPH + Folate + 2 H+ <=> 2 NADP + Tetrahydrofolate  (cytosol)
   Genes: gvg:HMPREF0421_20548

9. 5,6,7,8-tetrahydrofolate:NADP+ oxidoreductase (rxn30104_c), EC 1.5.1.3
   NADP + Tetrahydrofolate <=> NADPH + H+ + Dihydrofolate  (cytosol)
   Genes: gvg:HMPREF0421_20548

10. Dihydrofolate:NAD+ oxidoreductase (rxn01601_c), EC 1.5.1.3
   NAD + Dihydrofolate <=> NADH + H+ + Folate  (cytosol)
   Genes: gvg:HMPREF0421_20548

11. 5,6,7,8-Tetrahydrofolate:NAD+ oxidoreductase (rxn14120_c), EC 1.5.1.3
   2 NAD + Tetrahydrofolate <=> 2 NADH + 2 H+ + Folate  (cytosol)
   Genes: gvg:HMPREF0421_20548

12. Dihydrofolate:NADP+ oxidoreductase (rxn01602_c), EC 1.5.1.3
   NADP + Dihydrofolate <=> NADPH + H+ + Folate  (cytosol)
   Genes: gvg:HMPREF0421_20548

13. 5,6,7,8-Tetrahydrofolate:NAD+ oxidoreductase (rxn32434_c), EC 1.5.1.3
   NADH + H+ + Dihydrofolate <=> NAD + Tetrahydrofolate  (cytosol)
   Genes: gvg:HMPREF0421_20548

14. Formate--Tetrahydrofolate Ligase (rxn31923_c), EC 6.3.4.3
   ATP + Formate + Tetrahydrofolate <=> ADP + Phosphate + 10-Formyltetrahydrofolate  (cytosol)
   Genes: gvg:HMPREF0421_20275

Genes: gvg:HMPREF0421_20794, tmr:Tmar_0918, exm:U719_10860, gvg:HMPREF0421_20548, gvg:HMPREF0421_20275, gvg:HMPREF0421_20985, lpil:LIP_0154, gvg:HMPREF0421_20872, gvh:HMPREF9231_0818